Thiamine metabolism in Escherichia coli KTE223
Subsystem of AGORA2 Escherichia coli KTE223, a genome-scale metabolic model of Escherichia coli KTE223, version 2.01. It holds 15 reactions and 23 genes.

- 5-amino-1-(5-phospho-D-ribosyl)imidazole + Water -> 4-Amino-5-hydroxymethyl-2-methylpyrimidine + glycolaldehyde + 0.5 O2 + hydrogenphosphate in the cytosol. 4-amino-5-hydroxymethyl-2-methylpyrimidine synthetase, encoded by A17K_RS22985.
- 4-Amino-5-hydroxymethyl-2-methylpyrimidine + ATP -> 4-Amino-2-methyl-5-phosphomethylpyrimidine + ADP + proton in the cytosol. hydroxymethylpyrimidine kinase (ATP) (EC 2.7.1.49), encoded by A17K_RS09880.
- 4-Amino-2-methyl-5-phosphomethylpyrimidine + ATP -> 2-Methyl-4-amino-5-hydroxymethylpyrimidine diphosphate + ADP in the cytosol. phosphomethylpyrimidine kinase (EC 2.7.4.7), encoded by 1181769.3.2838_18.peg.
- 2-Methyl-4-amino-5-hydroxymethylpyrimidine diphosphate + 4-Methyl-5-(2-phosphoethyl)-thiazole + proton -> Diphosphate + Thiamin monophosphate in the cytosol. thiamine-phosphate diphosphorylase (EC 2.5.1.3), encoded by A17K_RS22990.
- Water + Thiamin monophosphate -> hydrogenphosphate + Thiamin in the cytosol. Thiamin Phosphatase (EC 3.1.3.1, 3.1.3.100, 3.1.3.2), encoded by WP_001298457.1.
- ATP + Thiamin -> ADP + proton + Thiamin monophosphate in the cytosol. thiamine kinase (EC 2.7.1.89), encoded by WP_001116601.1 or A17K_RS15100.
- ATP + Thiamin monophosphate -> ADP + Thiamine diphosphate in the cytosol. thiamine-phosphate kinase (EC 2.7.4.16), encoded by A17K_RS18570 or WP_000742109.1.
- 2-Methyl-4-amino-5-hydroxymethylpyrimidine diphosphate + 4-Methyl-5-[2-(phosphonooxy)ethyl]-1,3-thiazole-2-carboxylate + 2 proton <-> Carbon dioxide + Diphosphate + Thiamin monophosphate in the cytosol. Thiamine-phosphate diphosphorylase, encoded by 1181769.3.19_5.peg.
- Water + Thiamin -> 4-Amino-5-hydroxymethyl-2-methylpyrimidine + 4-Methyl-5-(2-hydroxyethyl)-thiazole + proton in the cytosol. thiaminase (EC 3.5.99.2), encoded by A17K_RS17535 or WP_001237080.1 or WP_000766877.1.
- 4-Methyl-5-(2-hydroxyethyl)-thiazole + ATP -> 4-Methyl-5-(2-phosphoethyl)-thiazole + ADP + proton in the cytosol. hydroxyethylthiazole kinase (EC 2.7.1.50), encoded by A17K_RS09875 or WP_001195613.1.
- 5-amino-1-(5-phospho-D-ribosyl)imidazole + Water + Nicotinamide adenine dinucleotide -> 4-Amino-2-methyl-5-phosphomethylpyrimidine + 2 Formate + 3 proton + Nicotinamide adenine dinucleotide - reduced in the cytosol. 4-amino-2-methyl-5-phosphomethylpyrimidine synthetase, no gene assigned.
- 5-amino-1-(5-phospho-D-ribosyl)imidazole + S-Adenosyl-L-methionine -> 4-Amino-2-methyl-5-phosphomethylpyrimidine + carbon monoxide + 5-Deoxyadenosine + Formate + 2 proton + L-methionine in the cytosol. 4-amino-2-methyl-5-phosphomethylpyrimidine synthetase, encoded by 1181769.3.20_16.peg.
- Adenylyl-[ThiS protein] + S-sulfanylcysteine-[IscS protein] + Nicotinamide adenine dinucleotide phosphate - reduced <-> AMP + HS-[IscS protein] + Nicotinamide adenine dinucleotide phosphate + Thiocarboxy-[ThiS protein] in the cytosol. tRNA uracil 4-sulfurtransferase, encoded by 1181769.3.1004_15.peg.
- 1-deoxy-D-xylulose 5-phosphate + Iminoglycine + Thiocarboxy-[ThiS protein] <-> 2-[(2R,5Z)-2-Carboxy-4-methylthiazol-5(2H)-ylidene]ethyl phosphate + 2 Water + proton + [ThiS protein] in the cytosol. Thiazole synthase, encoded by 1181769.3.16.peg.
- ATP + L-cysteine + 1-deoxy-D-xylulose 5-phosphate + L-tyrosine -> 4-Hydroxy-benzyl alcohol + 4-Methyl-5-(2-phosphoethyl)-thiazole + L-alanine + AMP + Carbon dioxide + Water + proton + Diphosphate in the cytosol. thiazole phosphate synthesis, encoded by A17K_RS22995 and unknown gene and WP_000144571.1 and (WP_001166248.1 or A17K_RS23000) and unknown gene and A17K_RS23005.

Genes: A17K_RS22985, 1181769.3.20_16.peg, 1181769.3.16.peg, A17K_RS09875, WP_001195613.1, A17K_RS09880, 1181769.3.2838_18.peg, 1181769.3.1004_15.peg, WP_001298457.1, A17K_RS22995, WP_000144571.1, WP_001166248.1, A17K_RS23000, A17K_RS23005, WP_001116601.1, A17K_RS15100, A17K_RS17535, WP_001237080.1, WP_000766877.1, A17K_RS18570, WP_000742109.1, A17K_RS22990, 1181769.3.19_5.peg